Transport reactions in Homo sapiens (part 20 of 20)
Subsystem of Generic genome-scale metabolic model of Homo sapiens (WalhoutLab/eFPA), a genome-scale metabolic model of Homo sapiens. It holds 4197 reactions and 608 genes.

4062. Transport of 1-Pentadecanoylglycerophosphocholine, Sn1-Lpc (15:0), Vescicular
   1-Pentadecanoylglycerophosphocholine, Sn1-Lpc (15:0) [extracellular] -> 1-Pentadecanoylglycerophosphocholine, Sn1-Lpc (15:0) [cytosol]
   Evidence: PMID 10856719

4063. Transport of 1-Octadeca-Trienoylglycerophosphocholine, Sn1-Lpc (18:3, Delta 9, 12, 15), EC 3.6.3.44, 3.6.3.1
   ATP [cytosol] + H2O [cytosol] + 1-Octadeca-Trienoylglycerophosphocholine, Sn1-Lpc (18:3, Delta 9, 12, 15) [cytosol] -> ADP [cytosol] + H+ [cytosol] + Pi [cytosol] + 1-Octadeca-Trienoylglycerophosphocholine, Sn1-Lpc (18:3, Delta 9, 12, 15) [extracellular]
   Genes: ABCB4 or ATP8B1 or ATP8B2 or ABCA1 or ATP10A
   Evidence: PMID 9070263, 11355874, 25947375

4064. Transport of 1-Octadeca-Trienoylglycerophosphocholine, Sn1-Lpc (18:3, Delta 9, 12, 15), Vescicular
   1-Octadeca-Trienoylglycerophosphocholine, Sn1-Lpc (18:3, Delta 9, 12, 15) [extracellular] -> 1-Octadeca-Trienoylglycerophosphocholine, Sn1-Lpc (18:3, Delta 9, 12, 15) [cytosol]
   Evidence: PMID 10856719

4065. Transport of 1-Octadeca-Trienoylglycerophosphocholine, Sn1-Lpc (18:3, Delta 6, 9, 12), EC 3.6.3.44, 3.6.3.1
   ATP [cytosol] + H2O [cytosol] + 1-Octadeca-Trienoylglycerophosphocholine, Sn1-Lpc (18:3, Delta 6, 9, 12) [cytosol] -> ADP [cytosol] + H+ [cytosol] + Pi [cytosol] + 1-Octadeca-Trienoylglycerophosphocholine, Sn1-Lpc (18:3, Delta 6, 9, 12) [extracellular]
   Genes: ABCB4 or ATP8B1 or ATP8B2 or ABCA1 or ATP10A
   Evidence: PMID 9070263, 11355874, 25947375

4066. Transport of 1-Octadeca-Trienoylglycerophosphocholine, Sn1-Lpc (18:3, Delta 6, 9, 12), Vescicular
   1-Octadeca-Trienoylglycerophosphocholine, Sn1-Lpc (18:3, Delta 6, 9, 12) [extracellular] -> 1-Octadeca-Trienoylglycerophosphocholine, Sn1-Lpc (18:3, Delta 6, 9, 12) [cytosol]
   Evidence: PMID 10856719

4067. Transport of 1-NoNADecanoylglycerophosphocholine, Sn1-Lpc (19:0), EC 3.6.3.44, 3.6.3.1
   ATP [cytosol] + H2O [cytosol] + 1-Nonadecanoylglycerophosphocholine, Sn1-Lpc (19:0) [cytosol] -> ADP [cytosol] + H+ [cytosol] + Pi [cytosol] + 1-Nonadecanoylglycerophosphocholine, Sn1-Lpc (19:0) [extracellular]
   Genes: ABCB4 or ATP8B1 or ATP8B2 or ABCA1 or ATP10A
   Evidence: PMID 9070263, 11355874, 25947375

4068. Transport of 1-NoNADecanoylglycerophosphocholine, Sn1-Lpc (19:0), Vescicular, EC 3.6.3.44, 3.6.3.1
   1-Nonadecanoylglycerophosphocholine, Sn1-Lpc (19:0) [extracellular] -> 1-Nonadecanoylglycerophosphocholine, Sn1-Lpc (19:0) [cytosol]
   Evidence: PMID 10856719

4069. Transport of 1-Eicosenoylglycerophosphocholine (Delta 11) , Sn1-Lpc (20:1), EC 3.6.3.44, 3.6.3.1
   ATP [cytosol] + H2O [cytosol] + 1-Eicosenoylglycerophosphocholine (Delta 11) ,Sn1-Lpc (20:1) [cytosol] -> ADP [cytosol] + H+ [cytosol] + Pi [cytosol] + 1-Eicosenoylglycerophosphocholine (Delta 11) ,Sn1-Lpc (20:1) [extracellular]
   Genes: ABCB4 or ATP8B1 or ATP8B2 or ABCA1 or ATP10A
   Evidence: PMID 9070263, 11355874, 25947375

4070. Transport of 1-Eicosenoylglycerophosphocholine (Delta 11) , Sn1-Lpc (20:1), Vescicular, EC 3.6.3.44, 3.6.3.1
   1-Eicosenoylglycerophosphocholine (Delta 11) ,Sn1-Lpc (20:1) [extracellular] -> 1-Eicosenoylglycerophosphocholine (Delta 11) ,Sn1-Lpc (20:1) [cytosol]
   Evidence: PMID 10856719

4071. Transport of 1-Dihomo-Linolenoylglycerophosphocholine (20:3, Delta 8, 11, 14), Lysopc A C20:3, EC 3.6.3.44, 3.6.3.1
   ATP [cytosol] + H2O [cytosol] + 1-Dihomo-Linolenoylglycerophosphocholine (20:3, Delta 8, 11, 14), Lysopc A C20:3 [cytosol] -> ADP [cytosol] + H+ [cytosol] + Pi [cytosol] + 1-Dihomo-Linolenoylglycerophosphocholine (20:3, Delta 8, 11, 14), Lysopc A C20:3 [extracellular]
   Genes: ABCB4 or ATP8B1 or ATP8B2 or ABCA1 or ATP10A
   Evidence: PMID 9070263, 11355874, 25947375

4072. Transport of 1-Dihomo-Linolenoylglycerophosphocholine (20:3, Delta 8, 11, 14), Lysopc A C20:3, Vescicular, EC 3.6.3.44, 3.6.3.1
   1-Dihomo-Linolenoylglycerophosphocholine (20:3, Delta 8, 11, 14), Lysopc A C20:3 [extracellular] -> 1-Dihomo-Linolenoylglycerophosphocholine (20:3, Delta 8, 11, 14), Lysopc A C20:3 [cytosol]
   Evidence: PMID 10856719

4073. Transport of 1-Eicosatetraenoylglycerophosphocholine (Delta 8, 11, 14, 17), Sn1-Lpc (20:4), EC 3.6.3.44, 3.6.3.1
   ATP [cytosol] + H2O [cytosol] + 1-Eicosatetraenoylglycerophosphocholine (Delta 8, 11, 14, 17), Sn1-Lpc (20:4) [cytosol] -> ADP [cytosol] + H+ [cytosol] + Pi [cytosol] + 1-Eicosatetraenoylglycerophosphocholine (Delta 8, 11, 14, 17), Sn1-Lpc (20:4) [extracellular]
   Genes: ABCB4 or ATP8B1 or ATP8B2 or ABCA1 or ATP10A
   Evidence: PMID 9070263, 11355874, 25947375

4074. Transport of 1-Eicosatetraenoylglycerophosphocholine (Delta 8, 11, 14, 17), Sn1-Lpc (20:4), Vescicular, EC 3.6.3.44, 3.6.3.1
   1-Eicosatetraenoylglycerophosphocholine (Delta 8, 11, 14, 17), Sn1-Lpc (20:4) [extracellular] -> 1-Eicosatetraenoylglycerophosphocholine (Delta 8, 11, 14, 17), Sn1-Lpc (20:4) [cytosol]
   Evidence: PMID 10856719

4075. Transport of 1-Eicosapentenoylglycerophosphocholine (Delta 5, 8, 11, 14, 17), Sn1-Lpc (20:5), EC 3.6.3.44, 3.6.3.1
   ATP [cytosol] + H2O [cytosol] + 1-Eicosapentenoylglycerophosphocholine (Delta 5, 8, 11, 14, 17), Sn1-Lpc (20:5) [cytosol] -> ADP [cytosol] + H+ [cytosol] + Pi [cytosol] + 1-Eicosapentenoylglycerophosphocholine (Delta 5, 8, 11, 14, 17), Sn1-Lpc (20:5) [extracellular]
   Genes: ABCB4 or ATP8B1 or ATP8B2 or ABCA1 or ATP10A
   Evidence: PMID 9070263, 11355874, 25947375

4076. Transport of 1-Eicosapentenoylglycerophosphocholine (Delta 5, 8, 11, 14, 17), Sn1-Lpc (20:5), Vescicular, EC 3.6.3.44, 3.6.3.1
   1-Eicosapentenoylglycerophosphocholine (Delta 5, 8, 11, 14, 17), Sn1-Lpc (20:5) [extracellular] -> 1-Eicosapentenoylglycerophosphocholine (Delta 5, 8, 11, 14, 17), Sn1-Lpc (20:5) [cytosol]
   Evidence: PMID 10856719

4077. Transport of 1-Docosatetraenoylglycerophosphocholine (Delta 7, 10, 13, 16), Sn1-Lpc (22:4), EC 3.6.3.44, 3.6.3.1
   ATP [cytosol] + H2O [cytosol] + 1-Docosatetraenoylglycerophosphocholine (Delta 7, 10, 13, 16), Sn1-Lpc (22:4) [cytosol] -> ADP [cytosol] + H+ [cytosol] + Pi [cytosol] + 1-Docosatetraenoylglycerophosphocholine (Delta 7, 10, 13, 16), Sn1-Lpc (22:4) [extracellular]
   Genes: ABCB4 or ATP8B1 or ATP8B2 or ABCA1 or ATP10A
   Evidence: PMID 9070263, 11355874, 25947375

4078. Transport of 1-Docosatetraenoylglycerophosphocholine (Delta 7, 10, 13, 16), Sn1-Lpc (22:4), Vescicular, EC 3.6.3.44, 3.6.3.1
   1-Docosatetraenoylglycerophosphocholine (Delta 7, 10, 13, 16), Sn1-Lpc (22:4) [extracellular] -> 1-Docosatetraenoylglycerophosphocholine (Delta 7, 10, 13, 16), Sn1-Lpc (22:4) [cytosol]
   Evidence: PMID 10856719

4079. Transport of 1-Docosapentenoylglycerophosphocholine (Delta 7, 10, 13, 16, 19), Sn1-Lpc (22:5)-W3, EC 3.6.3.44, 3.6.3.1
   ATP [cytosol] + H2O [cytosol] + 1-Docosapentenoylglycerophosphocholine (Delta 7, 10, 13, 16, 19), Sn1-Lpc (22:5)-W3 [cytosol] -> ADP [cytosol] + H+ [cytosol] + Pi [cytosol] + 1-Docosapentenoylglycerophosphocholine (Delta 7, 10, 13, 16, 19), Sn1-Lpc (22:5)-W3 [extracellular]
   Genes: ABCB4 or ATP8B1 or ATP8B2 or ABCA1 or ATP10A
   Evidence: PMID 9070263, 11355874, 25947375

4080. Transport of 1-Docosapentenoylglycerophosphocholine (Delta 7, 10, 13, 16, 19), Sn1-Lpc (22:5)-W3, Vescicular, EC 3.6.3.44, 3.6.3.1
   1-Docosapentenoylglycerophosphocholine (Delta 7, 10, 13, 16, 19), Sn1-Lpc (22:5)-W3 [extracellular] -> 1-Docosapentenoylglycerophosphocholine (Delta 7, 10, 13, 16, 19), Sn1-Lpc (22:5)-W3 [cytosol]
   Evidence: PMID 10856719

4081. Transport of 1-Docosapentenoylglycerophosphocholine (Delta 4, 7, 10, 13, 16), Sn1-Lpc (22:5)-W6, EC 3.6.3.44, 3.6.3.1
   ATP [cytosol] + H2O [cytosol] + 1-Docosapentenoylglycerophosphocholine (Delta 4, 7, 10, 13, 16), Sn1-Lpc (22:5)-W6 [cytosol] -> ADP [cytosol] + H+ [cytosol] + Pi [cytosol] + 1-Docosapentenoylglycerophosphocholine (Delta 4, 7, 10, 13, 16), Sn1-Lpc (22:5)-W6 [extracellular]
   Genes: ABCB4 or ATP8B1 or ATP8B2 or ABCA1 or ATP10A
   Evidence: PMID 9070263, 11355874, 25947375

4082. Transport of 1-Docosapentenoylglycerophosphocholine (Delta 4, 7, 10, 13, 16), Sn1-Lpc (22:5)-W6, Vescicular, EC 3.6.3.44, 3.6.3.1
   1-Docosapentenoylglycerophosphocholine (Delta 4, 7, 10, 13, 16), Sn1-Lpc (22:5)-W6 [extracellular] -> 1-Docosapentenoylglycerophosphocholine (Delta 4, 7, 10, 13, 16), Sn1-Lpc (22:5)-W6 [cytosol]
   Evidence: PMID 10856719

4083. Transport of 1-Lignocericylglycerophosphocholine (24:0), Lysopc A C24, EC 3.6.3.44, 3.6.3.1
   ATP [cytosol] + H2O [cytosol] + 1-Lignocericylglycerophosphocholine (24:0), Lysopc A C24 [cytosol] -> ADP [cytosol] + H+ [cytosol] + Pi [cytosol] + 1-Lignocericylglycerophosphocholine (24:0), Lysopc A C24 [extracellular]
   Genes: ABCB4 or ATP8B1 or ATP8B2 or ABCA1 or ATP10A
   Evidence: PMID 9070263, 11355874, 25947375

4084. Transport of 1-Lignocericylglycerophosphocholine (24:0), Lysopc A C24, Vescicular, EC 3.6.3.44, 3.6.3.1
   1-Lignocericylglycerophosphocholine (24:0), Lysopc A C24 [extracellular] -> 1-Lignocericylglycerophosphocholine (24:0), Lysopc A C24 [cytosol]
   Evidence: PMID 10856719

4085. Transport of 1-Oleoylglycerophosphocholine (Delta 9), EC 3.6.3.44, 3.6.3.1
   ATP [cytosol] + H2O [cytosol] + 1-Oleoylglycerophosphocholine (Delta 9) [cytosol] -> ADP [cytosol] + H+ [cytosol] + Pi [cytosol] + 1-Oleoylglycerophosphocholine (Delta 9) [extracellular]
   Genes: ABCB4 or ATP8B1 or ATP8B2 or ABCA1 or ATP10A
   Evidence: PMID 9070263, 11355874, 25947375

4086. Transport of 1-Oleoylglycerophosphocholine (Delta 9), Vescicular, EC 3.6.3.44, 3.6.3.1
   1-Oleoylglycerophosphocholine (Delta 9) [extracellular] -> 1-Oleoylglycerophosphocholine (Delta 9) [cytosol]
   Evidence: PMID 10856719

4087. Transport of 1-Palmitoleoylglycerophosphocholine (Delta 9), EC 3.6.3.44, 3.6.3.1
   ATP [cytosol] + H2O [cytosol] + 1-Palmitoleoylglycerophosphocholine (Delta 9) [cytosol] -> ADP [cytosol] + H+ [cytosol] + Pi [cytosol] + 1-Palmitoleoylglycerophosphocholine (Delta 9) [extracellular]
   Genes: ABCB4 or ATP8B1 or ATP8B2 or ABCA1 or ATP10A
   Evidence: PMID 9070263, 11355874, 25947375

4088. Transport of 1-Palmitoleoylglycerophosphocholine (Delta 9), Vescicular, EC 3.6.3.44, 3.6.3.1
   1-Palmitoleoylglycerophosphocholine (Delta 9) [extracellular] -> 1-Palmitoleoylglycerophosphocholine (Delta 9) [cytosol]
   Evidence: PMID 10856719

4089. Transport of 1-Stearoylglycerophosphocholine, EC 3.6.3.44, 3.6.3.1
   ATP [cytosol] + H2O [cytosol] + 1-Stearoylglycerophosphocholine [cytosol] -> ADP [cytosol] + H+ [cytosol] + Pi [cytosol] + 1-Stearoylglycerophosphocholine [extracellular]
   Genes: ABCB4 or ATP8B1 or ATP8B2 or ABCA1 or ATP10A
   Evidence: PMID 9070263, 11355874, 25947375

4090. Transport of 1-Stearoylglycerophosphocholine, Vescicular, EC 3.6.3.44, 3.6.3.1
   1-Stearoylglycerophosphocholine [extracellular] -> 1-Stearoylglycerophosphocholine [cytosol]
   Evidence: PMID 10856719

4091. Transport of 1-Didecanoylglycerophosphoethanolamine (C12:0 Pe), EC 3.6.3.1
   ATP [cytosol] + H2O [cytosol] + 1-Didecanoylglycerophosphoethanolamine (C12:0 Pe) [cytosol] -> ADP [cytosol] + H+ [cytosol] + Pi [cytosol] + 1-Didecanoylglycerophosphoethanolamine (C12:0 Pe) [extracellular]
   Genes: ATP11A or ATP11C
   Evidence: PMID 25947375

4092. Transport of 1-Didecanoylglycerophosphoethanolamine (C12:0 Pe), Vescicular, EC 3.6.3.44, 3.6.3.1
   1-Didecanoylglycerophosphoethanolamine (C12:0 Pe) [extracellular] -> 1-Didecanoylglycerophosphoethanolamine (C12:0 Pe) [cytosol]
   Evidence: PMID 10856719

4093. Transport of 1-Tridecanoylglycerophosphoethanolamine (C13:0 Pe), EC 3.6.3.1
   ATP [cytosol] + H2O [cytosol] + 1-Tridecanoylglycerophosphoethanolamine (C13:0 Pe) [cytosol] -> ADP [cytosol] + H+ [cytosol] + Pi [cytosol] + 1-Tridecanoylglycerophosphoethanolamine (C13:0 Pe) [extracellular]
   Genes: ATP11A or ATP11C
   Evidence: PMID 25947375

4094. Transport of 1-Tridecanoylglycerophosphoethanolamine (C13:0 Pe), Vescicular, EC 3.6.3.44, 3.6.3.1
   1-Tridecanoylglycerophosphoethanolamine (C13:0 Pe) [extracellular] -> 1-Tridecanoylglycerophosphoethanolamine (C13:0 Pe) [cytosol]
   Evidence: PMID 10856719

4095. Transport of 1-Myristoylglycerophosphoethanolamine (C14:0 Pe), EC 3.6.3.1
   ATP [cytosol] + H2O [cytosol] + 1-Myristoylglycerophosphoethanolamine (C14:0 Pe) [cytosol] -> ADP [cytosol] + H+ [cytosol] + Pi [cytosol] + 1-Myristoylglycerophosphoethanolamine (C14:0 Pe) [extracellular]
   Genes: ATP11A or ATP11C
   Evidence: PMID 25947375

4096. Transport of 1-Myristoylglycerophosphoethanolamine (C14:0 Pe), Vescicular, EC 3.6.3.44, 3.6.3.1
   1-Myristoylglycerophosphoethanolamine (C14:0 Pe) [extracellular] -> 1-Myristoylglycerophosphoethanolamine (C14:0 Pe) [cytosol]
   Evidence: PMID 10856719

4097. Transport of 1-Pentadecanoylglycerophosphoethanolamine (C15:0 Pe), EC 3.6.3.1
   ATP [cytosol] + H2O [cytosol] + 1-Pentadecanoylglycerophosphoethanolamine (C15:0 Pe) [cytosol] -> ADP [cytosol] + H+ [cytosol] + Pi [cytosol] + 1-Pentadecanoylglycerophosphoethanolamine (C15:0 Pe) [extracellular]
   Genes: ATP11A or ATP11C
   Evidence: PMID 25947375

4098. Transport of 1-Pentadecanoylglycerophosphoethanolamine (C15:0 Pe), Vescicular, EC 3.6.3.44, 3.6.3.1
   1-Pentadecanoylglycerophosphoethanolamine (C15:0 Pe) [extracellular] -> 1-Pentadecanoylglycerophosphoethanolamine (C15:0 Pe) [cytosol]
   Evidence: PMID 10856719

4099. Transport of 1-Hexadecenoylglycerophosphoethanolamine (C16:1 Pe, Delta 9), EC 3.6.3.1
   ATP [cytosol] + H2O [cytosol] + 1-Hexadecenoylglycerophosphoethanolamine (C16:1 Pe, Delta 9) [cytosol] -> ADP [cytosol] + H+ [cytosol] + Pi [cytosol] + 1-Hexadecenoylglycerophosphoethanolamine (C16:1 Pe, Delta 9) [extracellular]
   Genes: ATP11A or ATP11C
   Evidence: PMID 25947375

4100. Transport of 1-Hexadecenoylglycerophosphoethanolamine (C16:1 Pe, Delta 9), Vescicular, EC 3.6.3.44, 3.6.3.1
   1-Hexadecenoylglycerophosphoethanolamine (C16:1 Pe, Delta 9) [extracellular] -> 1-Hexadecenoylglycerophosphoethanolamine (C16:1 Pe, Delta 9) [cytosol]
   Evidence: PMID 10856719

4101. Transport of 1-Heptadecanoylglycerophosphoethanolamine (C17:0 Pe), EC 3.6.3.1
   ATP [cytosol] + H2O [cytosol] + 1-Heptadecanoylglycerophosphoethanolamine (C17:0 Pe) [cytosol] -> ADP [cytosol] + H+ [cytosol] + Pi [cytosol] + 1-Heptadecanoylglycerophosphoethanolamine (C17:0 Pe) [extracellular]
   Genes: ATP11A or ATP11C
   Evidence: PMID 25947375

4102. Transport of 1-Heptadecanoylglycerophosphoethanolamine (C17:0 Pe), Vescicular, EC 3.6.3.44, 3.6.3.1
   1-Heptadecanoylglycerophosphoethanolamine (C17:0 Pe) [extracellular] -> 1-Heptadecanoylglycerophosphoethanolamine (C17:0 Pe) [cytosol]
   Evidence: PMID 10856719

4103. 1-Eicosatrienoylglycerophosphoethanolamine (Delta 11, 14, 17), Lpe (20:3), EC 3.6.3.1
   ATP [cytosol] + H2O [cytosol] + 1-Eicosatrienoylglycerophosphoethanolamine (Delta 11, 14, 17), Lpe (20:3) [cytosol] -> ADP [cytosol] + H+ [cytosol] + Pi [cytosol] + 1-Eicosatrienoylglycerophosphoethanolamine (Delta 11, 14, 17), Lpe (20:3) [extracellular]
   Genes: ATP11A or ATP11C
   Evidence: PMID 25947375

4104. 1-Eicosatrienoylglycerophosphoethanolamine (Delta 11, 14, 17), Lpe (20:3), Vescicular, EC 3.6.3.44, 3.6.3.1
   1-Eicosatrienoylglycerophosphoethanolamine (Delta 11, 14, 17), Lpe (20:3) [extracellular] -> 1-Eicosatrienoylglycerophosphoethanolamine (Delta 11, 14, 17), Lpe (20:3) [cytosol]
   Evidence: PMID 10856719

4105. Transport of 1-Docosahexenoylglyceroethanolamine (Delta 4, 7, 10, 13, 16, 19), Lpe (22:6), EC 3.6.3.1
   ATP [cytosol] + H2O [cytosol] + 1-Docosahexenoylglyceroethanolamine (Delta 4, 7, 10, 13, 16, 19), Lpe (22:6) [cytosol] -> ADP [cytosol] + H+ [cytosol] + Pi [cytosol] + 1-Docosahexenoylglyceroethanolamine (Delta 4, 7, 10, 13, 16, 19), Lpe (22:6) [extracellular]
   Genes: ATP11A or ATP11C
   Evidence: PMID 25947375

4106. Transport of 1-Docosahexenoylglyceroethanolamine (Delta 4, 7, 10, 13, 16, 19), Lpe (22:6), Vescicular, EC 3.6.3.44, 3.6.3.1
   1-Docosahexenoylglyceroethanolamine (Delta 4, 7, 10, 13, 16, 19), Lpe (22:6) [extracellular] -> 1-Docosahexenoylglyceroethanolamine (Delta 4, 7, 10, 13, 16, 19), Lpe (22:6) [cytosol]
   Evidence: PMID 10856719

4107. Transport of 2-Linoleoylglycerophosphoethanolamine, EC 3.6.3.1
   ATP [cytosol] + H2O [cytosol] + 2-Linoleoylglycerophosphoethanolamine [cytosol] -> ADP [cytosol] + H+ [cytosol] + Pi [cytosol] + 2-Linoleoylglycerophosphoethanolamine [extracellular]
   Genes: ATP11A or ATP11C
   Evidence: PMID 25947375

4108. Transport of 2-Linoleoylglycerophosphoethanolamine, Vescicular, EC 3.6.3.44, 3.6.3.1
   2-Linoleoylglycerophosphoethanolamine [extracellular] -> 2-Linoleoylglycerophosphoethanolamine [cytosol]
   Evidence: PMID 10856719

4109. Transport of 1-Arachidonoyl-Sn-Glycero-3-Phosphoethanolamine, EC 3.6.3.1
   ATP [cytosol] + H2O [cytosol] + 1-Arachidonoyl-Sn-Glycero-3-Phosphoethanolamine [cytosol] -> ADP [cytosol] + H+ [cytosol] + Pi [cytosol] + 1-Arachidonoyl-Sn-Glycero-3-Phosphoethanolamine [extracellular]
   Genes: ATP11A or ATP11C
   Evidence: PMID 25947375

4110. Transport of 1-Arachidonoyl-Sn-Glycero-3-Phosphoethanolamine, Vescicular, EC 3.6.3.44, 3.6.3.1
   1-Arachidonoyl-Sn-Glycero-3-Phosphoethanolamine [extracellular] -> 1-Arachidonoyl-Sn-Glycero-3-Phosphoethanolamine [cytosol]
   Evidence: PMID 10856719

4111. Transport of 1-Dihomo-Linolenoylglycerophosphoethanolamine (20:3, Delta 8, 11, 14), EC 3.6.3.1
   ATP [cytosol] + H2O [cytosol] + 1-Dihomo-Linolenoylglycerophosphoethanolamine (20:3, Delta 8, 11, 14) [cytosol] -> ADP [cytosol] + H+ [cytosol] + Pi [cytosol] + 1-Dihomo-Linolenoylglycerophosphoethanolamine (20:3, Delta 8, 11, 14) [extracellular]
   Genes: ATP11A or ATP11C
   Evidence: PMID 25947375

4112. Transport of 1-Dihomo-Linolenoylglycerophosphoethanolamine (20:3, Delta 8, 11, 14), Vescicular, EC 3.6.3.44, 3.6.3.1
   1-Dihomo-Linolenoylglycerophosphoethanolamine (20:3, Delta 8, 11, 14) [extracellular] -> 1-Dihomo-Linolenoylglycerophosphoethanolamine (20:3, Delta 8, 11, 14) [cytosol]
   Evidence: PMID 10856719

4113. Transport of 1-Linoleoylglycerophosphoethanolamine (Delta 9, 12), EC 3.6.3.1
   ATP [cytosol] + H2O [cytosol] + 1-Linoleoylglycerophosphoethanolamine (Delta 9,12) [cytosol] -> ADP [cytosol] + H+ [cytosol] + Pi [cytosol] + 1-Linoleoylglycerophosphoethanolamine (Delta 9,12) [extracellular]
   Genes: ATP11A or ATP11C
   Evidence: PMID 25947375

4114. Transport of 1-Linoleoylglycerophosphoethanolamine (Delta 9, 12), Vescicular, EC 3.6.3.44, 3.6.3.1
   1-Linoleoylglycerophosphoethanolamine (Delta 9,12) [extracellular] -> 1-Linoleoylglycerophosphoethanolamine (Delta 9,12) [cytosol]
   Evidence: PMID 10856719

4115. Transport of 1-Palmitoylglycerophosphoethanolamine, EC 3.6.3.1
   ATP [cytosol] + H2O [cytosol] + 1-Palmitoylglycerophosphoethanolamine [cytosol] -> ADP [cytosol] + H+ [cytosol] + Pi [cytosol] + 1-Palmitoylglycerophosphoethanolamine [extracellular]
   Genes: ATP11A or ATP11C
   Evidence: PMID 25947375

4116. Transport of 1-Palmitoylglycerophosphoethanolamine, Vescicular, EC 3.6.3.1
   1-Palmitoylglycerophosphoethanolamine [extracellular] -> 1-Palmitoylglycerophosphoethanolamine [cytosol]
   Evidence: PMID 10856719

4117. Transport of 1-Oleoylglycerophosphoethanolamine (Delta 9), EC 3.6.3.1
   ATP [cytosol] + H2O [cytosol] + 1-Oleoylglycerophosphoethanolamine (Delta 9) [cytosol] -> ADP [cytosol] + H+ [cytosol] + Pi [cytosol] + 1-Oleoylglycerophosphoethanolamine (Delta 9) [extracellular]
   Genes: ATP11A or ATP11C
   Evidence: PMID 25947375

4118. Transport of 1-Oleoylglycerophosphoethanolamine (Delta 9), Vescicular, EC 3.6.3.1
   1-Oleoylglycerophosphoethanolamine (Delta 9) [extracellular] -> 1-Oleoylglycerophosphoethanolamine (Delta 9) [cytosol]
   Evidence: PMID 10856719

4119. Transport of 1-Palmitoylglycerophosphocholine, EC 3.6.3.44, 3.6.3.1
   ATP [cytosol] + H2O [cytosol] + 1-Palmitoylglycerophosphocholine [cytosol] -> ADP [cytosol] + H+ [cytosol] + Pi [cytosol] + 1-Palmitoylglycerophosphocholine [extracellular]
   Genes: ABCB4 or ATP8B1 or ATP8B2 or ABCA1 or ATP10A
   Evidence: PMID 9070263, 11355874, 25947375

4120. Transport of 1-Palmitoylglycerophosphocholine, Vescicular, EC 3.6.3.44, 3.6.3.1
   1-Palmitoylglycerophosphocholine [extracellular] -> 1-Palmitoylglycerophosphocholine [cytosol]
   Evidence: PMID 10856719

4121. Transport of 1-Stearoylglycerophosphoethanolamine, EC 3.6.3.1
   ATP [cytosol] + H2O [cytosol] + 1-Stearoylglycerophosphoethanolamine [cytosol] -> ADP [cytosol] + H+ [cytosol] + Pi [cytosol] + 1-Stearoylglycerophosphoethanolamine [extracellular]
   Genes: ATP11A or ATP11C
   Evidence: PMID 25947375

4122. Transport of 1-Stearoylglycerophosphoethanolamine, Vescicular, EC 3.6.3.1
   1-Stearoylglycerophosphoethanolamine [extracellular] -> 1-Stearoylglycerophosphoethanolamine [cytosol]
   Evidence: PMID 10856719

4123. Transport of Sphingomyelin (D18:0/24:1)
   Sm (D18:0/24:1), Sphingomyelin [cytosol] -> Sm (D18:0/24:1), Sphingomyelin [extracellular]

4124. Transport of Sphingomyelin (D18:0/24:1) Vescicular Transport, EC 3.6.3.1
   Sm (D18:0/24:1), Sphingomyelin [extracellular] -> Sm (D18:0/24:1), Sphingomyelin [cytosol]
   Evidence: PMID 11581500, 10856719

4125. Transport of Sphingomyelin (D18:0/24:1), Active Transport, EC 3.6.3.44
   ATP [cytosol] + H2O [cytosol] + Sm (D18:0/24:1), Sphingomyelin [cytosol] -> ADP [cytosol] + H+ [cytosol] + Pi [cytosol] + Sm (D18:0/24:1), Sphingomyelin [extracellular]
   Genes: ABCB1 or ABCC1

4126. Transport of Sphingomyelin (D18:1/14:0)
   Sm (D18:1/14:0), Sphingomyelin [cytosol] -> Sm (D18:1/14:0), Sphingomyelin [extracellular]

4127. Transport of Sphingomyelin (D18:1/14:0), Vescicular Transport, EC 3.6.3.1
   Sm (D18:1/14:0), Sphingomyelin [extracellular] -> Sm (D18:1/14:0), Sphingomyelin [cytosol]
   Evidence: PMID 11581500, 10856719

4128. Transport of Sphingomyelin (D18:1/14:0), Active Transport, EC 3.6.3.44
   ATP [cytosol] + H2O [cytosol] + Sm (D18:1/14:0), Sphingomyelin [cytosol] -> ADP [cytosol] + H+ [cytosol] + Pi [cytosol] + Sm (D18:1/14:0), Sphingomyelin [extracellular]
   Genes: ABCB1 or ABCC1

4129. Transport of Sphingomyelin (D18:1/15:0)
   Sm (D18:1/15:0), Sphingomyelin [cytosol] -> Sm (D18:1/15:0), Sphingomyelin [extracellular]

4130. Transport of Sphingomyelin (D18:1/15:0), Vescicular Transport, EC 3.6.3.1
   Sm (D18:1/15:0), Sphingomyelin [extracellular] -> Sm (D18:1/15:0), Sphingomyelin [cytosol]
   Evidence: PMID 11581500, 10856719

4131. Transport of Sphingomyelin (D18:1/15:0), Active Transport, EC 3.6.3.44
   ATP [cytosol] + H2O [cytosol] + Sm (D18:1/15:0), Sphingomyelin [cytosol] -> ADP [cytosol] + H+ [cytosol] + Pi [cytosol] + Sm (D18:1/15:0), Sphingomyelin [extracellular]
   Genes: ABCB1 or ABCC1

4132. Transport of Sphingomyelin (D18:1/16:0)
   Sm (D18:1/16:0), Sphingomyelin [cytosol] -> Sm (D18:1/16:0), Sphingomyelin [extracellular]

4133. Transport of Sphingomyelin (D18:1/16:0), Vescicular Transport, EC 3.6.3.1
   Sm (D18:1/16:0), Sphingomyelin [extracellular] -> Sm (D18:1/16:0), Sphingomyelin [cytosol]
   Evidence: PMID 11581500, 10856719

4134. Transport of Sphingomyelin (D18:1/16:0), Active Transport, EC 3.6.3.44
   ATP [cytosol] + H2O [cytosol] + Sm (D18:1/16:0), Sphingomyelin [cytosol] -> ADP [cytosol] + H+ [cytosol] + Pi [cytosol] + Sm (D18:1/16:0), Sphingomyelin [extracellular]
   Genes: ABCB1 or ABCC1

4135. Transport of Sphingomyelin (D18:1/16:1)
   Sm (D18:1/16:1), Sphingomyelin [cytosol] -> Sm (D18:1/16:1), Sphingomyelin [extracellular]

4136. Transport of Sphingomyelin (D18:1/16:1), Vescicular Transport, EC 3.6.3.1
   Sm (D18:1/16:1), Sphingomyelin [extracellular] -> Sm (D18:1/16:1), Sphingomyelin [cytosol]
   Evidence: PMID 11581500, 10856719

4137. Transport of Sphingomyelin (D18:1/16:1), Active Transport, EC 3.6.3.44
   ATP [cytosol] + H2O [cytosol] + Sm (D18:1/16:1), Sphingomyelin [cytosol] -> ADP [cytosol] + H+ [cytosol] + Pi [cytosol] + Sm (D18:1/16:1), Sphingomyelin [extracellular]
   Genes: ABCB1 or ABCC1

4138. Transport of Sphingomyelin (D18:1/17:0), EC 2.3.1.13
   Sm (D18:1/17:0), Sphingomyelin [cytosol] -> Sm (D18:1/17:0), Sphingomyelin [extracellular]

4139. Transport of Sphingomyelin (D18:1/17:0), Vescicular, EC 3.6.3.1
   Sm (D18:1/17:0), Sphingomyelin [extracellular] -> Sm (D18:1/17:0), Sphingomyelin [cytosol]
   Evidence: PMID 11581500, 10856719

4140. Transport of Sphingomyelin (D18:1/17:0), Active, EC 3.6.3.44
   ATP [cytosol] + H2O [cytosol] + Sm (D18:1/17:0), Sphingomyelin [cytosol] -> ADP [cytosol] + H+ [cytosol] + Pi [cytosol] + Sm (D18:1/17:0), Sphingomyelin [extracellular]
   Genes: ABCB1 or ABCC1

4141. Transport of Sphingomyelin (D18:1/18:0)
   Sm (D18:1/18:0), Sphingomyelin [cytosol] -> Sm (D18:1/18:0), Sphingomyelin [extracellular]

4142. Transport of Sphingomyelin (D18:1/18:0), Vescicular
   Sm (D18:1/18:0), Sphingomyelin [extracellular] -> Sm (D18:1/18:0), Sphingomyelin [cytosol]
   Evidence: PMID 11581500, 10856719

4143. Transport of Sphingomyelin (D18:1/18:0), Active, EC 3.6.3.44
   ATP [cytosol] + H2O [cytosol] + Sm (D18:1/18:0), Sphingomyelin [cytosol] -> ADP [cytosol] + H+ [cytosol] + Pi [cytosol] + Sm (D18:1/18:0), Sphingomyelin [extracellular]
   Genes: ABCB1 or ABCC1

4144. Transport of Sphingomyelin (D18:1/18:1)
   Sm (D18:1/18:1), Sphingomyelin [cytosol] -> Sm (D18:1/18:1), Sphingomyelin [extracellular]

4145. Transport of Sphingomyelin (D18:1/18:1), Vescicular
   Sm (D18:1/18:1), Sphingomyelin [extracellular] -> Sm (D18:1/18:1), Sphingomyelin [cytosol]
   Evidence: PMID 11581500, 10856719

4146. Transport of Sphingomyelin (D18:1/18:1), Active, EC 3.6.3.44
   ATP [cytosol] + H2O [cytosol] + Sm (D18:1/18:1), Sphingomyelin [cytosol] -> ADP [cytosol] + H+ [cytosol] + Pi [cytosol] + Sm (D18:1/18:1), Sphingomyelin [extracellular]
   Genes: ABCB1 or ABCC1

4147. Transport of Sphingomyelin (D18:1/20:0)
   Sm (D18:1/20:0), Sphingomyelin [cytosol] -> Sm (D18:1/20:0), Sphingomyelin [extracellular]

4148. Transport of Sphingomyelin (D18:1/20:0), Vescicular
   Sm (D18:1/20:0), Sphingomyelin [extracellular] -> Sm (D18:1/20:0), Sphingomyelin [cytosol]
   Evidence: PMID 11581500, 10856719

4149. Transport of Sphingomyelin (D18:1/20:0), Active, EC 3.6.3.44
   ATP [cytosol] + H2O [cytosol] + Sm (D18:1/20:0), Sphingomyelin [cytosol] -> ADP [cytosol] + H+ [cytosol] + Pi [cytosol] + Sm (D18:1/20:0), Sphingomyelin [extracellular]
   Genes: ABCB1 or ABCC1

4150. Transport of Sphingomyelin (D18:1/20:1)
   Sm (D18:1/20:1), Sphingomyelin [cytosol] -> Sm (D18:1/20:1), Sphingomyelin [extracellular]

4151. Transport of Sphingomyelin (D18:1/20:1), Vescicular
   Sm (D18:1/20:1), Sphingomyelin [extracellular] -> Sm (D18:1/20:1), Sphingomyelin [cytosol]
   Evidence: PMID 11581500, 10856719

4152. Transport of Sphingomyelin (D18:1/20:1), Active, EC 3.6.3.44
   ATP [cytosol] + H2O [cytosol] + Sm (D18:1/20:1), Sphingomyelin [cytosol] -> ADP [cytosol] + H+ [cytosol] + Pi [cytosol] + Sm (D18:1/20:1), Sphingomyelin [extracellular]
   Genes: ABCB1 or ABCC1

4153. Transport of Sphingomyelin (D18:1/21:0)
   Sm (D18:1/21:0), Sphingomyelin [cytosol] -> Sm (D18:1/21:0), Sphingomyelin [extracellular]

4154. Transport of Sphingomyelin (D18:1/21:0), Vescicular
   Sm (D18:1/21:0), Sphingomyelin [extracellular] -> Sm (D18:1/21:0), Sphingomyelin [cytosol]
   Evidence: PMID 11581500, 10856719

4155. Transport of Sphingomyelin (D18:1/21:0), Active, EC 3.6.3.44
   ATP [cytosol] + H2O [cytosol] + Sm (D18:1/21:0), Sphingomyelin [cytosol] -> ADP [cytosol] + H+ [cytosol] + Pi [cytosol] + Sm (D18:1/21:0), Sphingomyelin [extracellular]
   Genes: ABCB1 or ABCC1

4156. Transport of Sphingomyelin (D18:1/22:0)
   Sm (D18:1/22:0), Sphingomyelin [cytosol] -> Sm (D18:1/22:0), Sphingomyelin [extracellular]

4157. Transport of Sphingomyelin (D18:1/22:0), Vescicular Transport
   Sm (D18:1/22:0), Sphingomyelin [extracellular] -> Sm (D18:1/22:0), Sphingomyelin [cytosol]
   Evidence: PMID 11581500, 10856719

4158. Transport of Sphingomyelin (D18:1/22:0), Active Transport, EC 3.6.3.44
   ATP [cytosol] + H2O [cytosol] + Sm (D18:1/22:0), Sphingomyelin [cytosol] -> ADP [cytosol] + H+ [cytosol] + Pi [cytosol] + Sm (D18:1/22:0), Sphingomyelin [extracellular]
   Genes: ABCB1 or ABCC1

4159. Transport of Sphingomyelin (D18:1/22:1), EC 2.3.1.13
   Sm (D18:1/22:1), Sphingomyelin [cytosol] -> Sm (D18:1/22:1), Sphingomyelin [extracellular]

4160. Transport of Sphingomyelin (D18:1/22:1), Vescicular
   Sm (D18:1/22:1), Sphingomyelin [extracellular] -> Sm (D18:1/22:1), Sphingomyelin [cytosol]
   Evidence: PMID 11581500, 10856719

4161. Transport of Sphingomyelin (D18:1/22:1), Active, EC 3.6.3.44
   ATP [cytosol] + H2O [cytosol] + Sm (D18:1/22:1), Sphingomyelin [cytosol] -> ADP [cytosol] + H+ [cytosol] + Pi [cytosol] + Sm (D18:1/22:1), Sphingomyelin [extracellular]
   Genes: ABCB1 or ABCC1

4162. Transport of Sphingomyelin (D18:1/23:0)
   Sm (D18:1/23:0), Sphingomyelin [cytosol] -> Sm (D18:1/23:0), Sphingomyelin [extracellular]

4163. Transport of Sphingomyelin (D18:1/23:0), Vescicular
   Sm (D18:1/23:0), Sphingomyelin [extracellular] -> Sm (D18:1/23:0), Sphingomyelin [cytosol]
   Evidence: PMID 11581500, 10856719

4164. Transport of Sphingomyelin (D18:1/23:0), Active, EC 3.6.3.44
   ATP [cytosol] + H2O [cytosol] + Sm (D18:1/23:0), Sphingomyelin [cytosol] -> ADP [cytosol] + H+ [cytosol] + Pi [cytosol] + Sm (D18:1/23:0), Sphingomyelin [extracellular]
   Genes: ABCB1 or ABCC1

4165. Transport of Sphingomyelin (D18:0/24:0)
   Sm (D18:0/24:0), Sphingomyelin [cytosol] -> Sm (D18:0/24:0), Sphingomyelin [extracellular]

4166. Transport of Sphingomyelin (D18:0/24:0), Vescicular Transport
   Sm (D18:0/24:0), Sphingomyelin [extracellular] -> Sm (D18:0/24:0), Sphingomyelin [cytosol]
   Evidence: PMID 11581500, 10856719

4167. Transport of Sphingomyelin (D18:0/24:0), Active Transport, EC 3.6.3.44
   ATP [cytosol] + H2O [cytosol] + Sm (D18:0/24:0), Sphingomyelin [cytosol] -> ADP [cytosol] + H+ [cytosol] + Pi [cytosol] + Sm (D18:0/24:0), Sphingomyelin [extracellular]
   Genes: ABCB1 or ABCC1

4168. Transport of Sphingomyelin (D18:0/25:0)
   Sm (D18:0/25:0), Sphingomyelin [cytosol] -> Sm (D18:0/25:0), Sphingomyelin [extracellular]

4169. Transport of Sphingomyelin (D18:0/25:0), Vescicular Transport
   Sm (D18:0/25:0), Sphingomyelin [extracellular] -> Sm (D18:0/25:0), Sphingomyelin [cytosol]
   Evidence: PMID 11581500, 10856719

4170. Transport of Sphingomyelin (D18:0/25:0), Active Transport, EC 3.6.3.44
   ATP [cytosol] + H2O [cytosol] + Sm (D18:0/25:0), Sphingomyelin [cytosol] -> ADP [cytosol] + H+ [cytosol] + Pi [cytosol] + Sm (D18:0/25:0), Sphingomyelin [extracellular]
   Genes: ABCB1 or ABCC1

4171. Transport of 2-Hydroxy-Isocaproate, Extracellular, Uptake, EC 3.6.3.44
   2-Hydroxy-Isocaproate [extracellular] -> 2-Hydroxy-Isocaproate [cytosol]

4172. Transport of 2-Hydroxy-Isocaproate, Extracellular, Secretion
   2-Hydroxy-Isocaproate [cytosol] -> 2-Hydroxy-Isocaproate [extracellular]

4173. Facilitated Diffusion via Aquaporin into Extracellular Space, EC 3.6.3.44
   methylamine [cytosol] <-> methylamine [extracellular]
   Genes: AQP8
   Evidence: PMID 15948717

4174. Transport via Proton Antiport (Ammonium Transporter Rh Type C Or Type B) into Extracellular Space
   H+ [cytosol] + methylamine [extracellular] <-> H+ [extracellular] + methylamine [cytosol]
   Genes: RHBG or RHCG

4175. Uptake via Octn2 Transporter into Extracellular Space
   Na+ [extracellular] + hexadecenoylcarnitine(9) [extracellular] -> hexadecenoylcarnitine(9) [cytosol] + Na+ [cytosol]
   Genes: SLC1A5 or SLC22A5
   Evidence: PMID 9685390, 11306651

4176. Passive Diffusion into Extracellular Space
   hexadecenoylcarnitine(9) [cytosol] <-> hexadecenoylcarnitine(9) [extracellular]
   Evidence: PMID 26037250

4177. Transport As Vitamin D
   calcitriol [extracellular] -> calcitriol [cytosol]
   Genes: NPC1L1 or SCARB1 or CD36

4178. Assumed Passive Diffusion into Extracellular Space
   calcitriol [cytosol] -> calcitriol [extracellular]

4179. Transport of Apo B, Extracellular
   apoB100 [cytosol] -> apoB100 [extracellular]

4180. Transport of Apo B, Extracellular
   apoB100 [extracellular] -> apoB100 [cytosol]

4181. Transport of Apo C1, Extracellular
   apoC1 [cytosol] -> apoC1 [extracellular]

4182. Transport of Apo C1, Extracellular
   apoC1 [extracellular] -> apoC1 [cytosol]

4183. Transport of Apo C2, Extracellular
   apoC2 [cytosol] -> apoC2 [extracellular]

4184. Transport of Apo C2, Extracellular
   apoC2 [extracellular] -> apoC2 [cytosol]

4185. Transport of Apo C3, Extracellular
   apoC3 [cytosol] -> apoC3 [extracellular]

4186. Transport of Apo C3, Extracellular
   apoC3 [extracellular] -> apoC3 [cytosol]

4187. Transport of Apo E, Extracellular
   apoE [cytosol] -> apoE [extracellular]

4188. Transport of Apo E, Extracellular
   apoE [extracellular] -> apoE [cytosol]

4189. HMR_10082
   ATP [cytosol] + H2O [cytosol] + omega-muricholic acid [cytosol] -> ADP [cytosol] + H+ [cytosol] + Pi [cytosol] + omega-muricholic acid [extracellular]
   Genes: ABCB11 or ABCC3
   Evidence: PMID 17404808, 19498215

4190. HMR_10118
   2 Na+ [extracellular] + omega-muricholic acid [extracellular] -> 2 Na+ [cytosol] + omega-muricholic acid [cytosol]
   Genes: SLC10A1
   Evidence: PMID 17404808, 19498215

4191. HMR_10103
   ATP [cytosol] + H2O [cytosol] + hyocholic acid [cytosol] -> ADP [cytosol] + H+ [cytosol] + Pi [cytosol] + hyocholic acid [extracellular]
   Genes: ABCB11 or ABCC3
   Evidence: PMID 17404808, 19498215

4192. HMR_10119
   2 Na+ [extracellular] + hyocholic acid [extracellular] -> 2 Na+ [cytosol] + hyocholic acid [cytosol]
   Genes: SLC10A1
   Evidence: PMID 17404808, 19498215

4193. HMR_10110
   ATP [cytosol] + H2O [cytosol] + dehydrocholic acid [cytosol] -> ADP [cytosol] + H+ [cytosol] + Pi [cytosol] + dehydrocholic acid [extracellular]
   Genes: ABCB11 or ABCC3
   Evidence: PMID 17404808, 19498215

4194. HMR_10120
   2 Na+ [extracellular] + dehydrocholic acid [extracellular] -> 2 Na+ [cytosol] + dehydrocholic acid [cytosol]
   Genes: SLC10A1
   Evidence: PMID 17404808, 19498215

4195. HMR_10125
   ATP [cytosol] + H2O [cytosol] + tauro-hyodeoxycholic acid [cytosol] -> ADP [cytosol] + H+ [cytosol] + Pi [cytosol] + tauro-hyodeoxycholic acid [extracellular]
   Genes: ABCB11 or ABCC3
   Evidence: PMID 17404808, 19498215

4196. HMR_10127
   2 Na+ [extracellular] + tauro-hyodeoxycholic acid [extracellular] -> 2 Na+ [cytosol] + tauro-hyodeoxycholic acid [cytosol]
   Genes: SLC10A1
   Evidence: PMID 17404808, 19498215

Boundary reactions, extracellular, both ways: lathosterol.